matlab (sysbiolux/ISB705MetabolicNetworkModeling): Fatty acid synthesis
Organism: Homo sapiens
56 reactions and 22 genes.

1. Fatty Acyl Coenzyme A Desaturase (N-C22:5CoA -> N-C22:6CoA) (DESAT22_2p)
   Oxygen + Clupanodonyl CoA + Hydrogen Ion + NADH -> 2 H2O + Cervonyl Coenzyme A + NAD  (peroxisome)

2. Palmitoyl Coenzyme A Hydrolase (RE0578C)
   H2O + Docosanoyl-CoA <-> Hydrogen Ion + CoA + Behenic acid  (cytosol)
   Genes: ACOT6 or ACOT1 or BAAT

3. Palmitoyl Coenzyme A Desaturase (N-C16:0CoA -> N-C16:1CoA) (DESAT16_2)
   Hydrogen Ion + NADH + Oxygen + Palmityl-CoA -> NAD + 2 H2O + Palmitoleyl CoA  (cytosol)
   Genes: SCD

4. RE3241 (RE3241C)
   Hydrogen Ion + Palmitoleyl CoA + Malonyl-CoA -> CO2 + CoA + 3-Oxo-Cis-9-Octadecenoyl Coenzyme A  (cytosol)
   Genes: ELOVL4 or ELOVL6 or ELOVL5 or ELOVL2

5. RE3242 (RE3242C)
   Hydrogen Ion + NADPH + 3-Oxo-Cis-9-Octadecenoyl Coenzyme A <-> NADP + 3(S)-Hydroxy-Cis-9-Octadecenoyl Coenzyme A  (cytosol)

6. RE3243 (RE3243C)
   3(S)-Hydroxy-Cis-9-Octadecenoyl Coenzyme A <-> H2O + "Trans,Cis-2,9-Octadecadienoyl Coenzyme A"  (cytosol)

7. RE3244 (RE3244C)
   Hydrogen Ion + NADPH + "Trans,Cis-2,9-Octadecadienoyl Coenzyme A" <-> NADP + Oleoyl-CoA  (cytosol)

8. Fatty Acyl Coenzyme A Desaturase (N-C18:1CoA -> N-C18:2CoA) (DESAT18_6)
   Hydrogen Ion + NADH + Oxygen + Oleoyl-CoA -> NAD + 2 H2O + "(6Z,9Z)-Octadecadienoyl Coenzyme A"  (cytosol)
   Genes: FADS2

9. RE3224 (RE3224C)
   Hydrogen Ion + Oleoyl-CoA + Malonyl-CoA -> CO2 + CoA + 3-Oxo-11-Cis-Eicosenoyl Coenzyme A  (cytosol)
   Genes: ELOVL4 or ELOVL6 or ELOVL5 or ELOVL2

10. RE3227 (RE3227C)
   Hydrogen Ion + NADPH + 3-Oxo-11-Cis-Eicosenoyl Coenzyme A <-> NADP + 3(S)-Hydroxy-11-Cis-Eicosenoyl Coenzyme A  (cytosol)

11. RE3228 (RE3228C)
   3(S)-Hydroxy-11-Cis-Eicosenoyl Coenzyme A <-> H2O + "Trans,Cis-2,11-Eicosadienoyl Coenzyme A"  (cytosol)

12. RE3229 (RE3229C)
   Hydrogen Ion + NADPH + "Trans,Cis-2,11-Eicosadienoyl Coenzyme A" <-> NADP + 11Z-Eicosenoyl Coenzyme A  (cytosol)

13. RE3225 (RE3225C)
   Hydrogen Ion + Malonyl-CoA + 11Z-Eicosenoyl Coenzyme A -> CO2 + CoA + 3-Oxo-13Cis-Docosenoyl Coenzyme A  (cytosol)
   Genes: ELOVL4 or ELOVL6 or ELOVL5 or ELOVL2

14. RE3230 (RE3230C)
   Hydrogen Ion + NADPH + 3-Oxo-13Cis-Docosenoyl Coenzyme A <-> NADP + 3(S)-Hydroxy-13Cis-Docosenoyl Coenzyme A  (cytosol)

15. RE3231 (RE3231C)
   3(S)-Hydroxy-13Cis-Docosenoyl Coenzyme A <-> H2O + "Trans,Cis-2,13-Docosadienoyl Coenzyme A"  (cytosol)

16. RE3232 (RE3232C)
   Hydrogen Ion + NADPH + "Trans,Cis-2,13-Docosadienoyl Coenzyme A" <-> NADP + 13Z-docosenoyl-CoA  (cytosol)

17. RE3226 (RE3226C)
   Hydrogen Ion + Malonyl-CoA + 13Z-docosenoyl-CoA -> CO2 + CoA + 3-Oxo-Cis-15-Tetracosaenoyl Coenzyme A  (cytosol)
   Genes: ELOVL4 or ELOVL6 or ELOVL5 or ELOVL2

18. RE3234 (RE3234C)
   Hydrogen Ion + NADPH + 3-Oxo-Cis-15-Tetracosaenoyl Coenzyme A <-> NADP + 3(S)-Hydroxy-Cis-15-Tetracosaenoyl Coenzyme A  (cytosol)

19. RE3235 (RE3235C)
   3(S)-Hydroxy-Cis-15-Tetracosaenoyl Coenzyme A <-> H2O + "Trans,Cis-2,15-Tetracosadienoyl Coenzyme A"  (cytosol)

20. RE3236 (RE3236C)
   Hydrogen Ion + NADPH + "Trans,Cis-2,15-Tetracosadienoyl Coenzyme A" <-> NADP + Nervonyl CoA  (cytosol)

21. RE3237 (RE3237C)
   H2O + Nervonyl CoA <-> Hydrogen Ion + CoA + Nervonic acid  (cytosol)

22. Fatty Acyl Coenzyme A Desaturase (N-C18:2CoA -> N-C18:3CoA) (DESAT18_10)
   Hydrogen Ion + NADH + Oxygen + Alpha-Linolenoyl-CoA -> NAD + 2 H2O + Stearidonoyl CoA  (cytosol)
   Genes: FADS2

23. Fatty-Acyl Coenzyme A Elongation (N-C20:4CoA) (FAEL184)
   5 Hydrogen Ion + 4 NADPH + Oxygen + Stearidonoyl CoA + Malonyl-CoA -> 3 H2O + 4 NADP + CO2 + CoA + Eicosatetranoyl coenzyme A  (cytosol)
   Genes: ELOVL4 or ELOVL6 or ELOVL5 or ELOVL2

24. Fatty Acyl Coenzyme A Desaturase (N-C20:4CoA -> N-C20:5CoA) (DESAT20_2)
   Hydrogen Ion + NADH + Oxygen + Eicosatetranoyl coenzyme A -> NAD + 2 H2O + "(5Z,8Z,11Z,14Z,17Z)-Icosapentaenoyl-CoA"  (cytosol)
   Genes: FADS1

25. Fatty-Acyl Coenzyme A Elongation (N-C20:5CoA) (FAEL205)
   5 Hydrogen Ion + 4 NADPH + Oxygen + "(5Z,8Z,11Z,14Z,17Z)-Icosapentaenoyl-CoA" + Malonyl-CoA -> 3 H2O + 4 NADP + CO2 + CoA + Clupanodonyl CoA  (cytosol)
   Genes: ELOVL4 or ELOVL6 or ELOVL5 or ELOVL2

26. Stearoyl Coenzyme A Desaturase (N-C18:0CoA -> N-C18:1CoA) (DESAT18_3)
   Hydrogen Ion + NADH + Oxygen + Stearoyl-CoA -> NAD + 2 H2O + Oleoyl-CoA  (cytosol)
   Genes: SCD

27. RE3245C, EC 1.14.18.1
   H2O + Oleoyl-CoA <-> Hydrogen Ion + CoA + Oleic acid  (cytosol)

28. Stearoyl Coenzyme A Desaturase (N-C18:0CoA -> N-C18:1CoA) (DESAT18_4), EC 1.14.19.1
   Hydrogen Ion + NADH + Oxygen + Stearoyl-CoA -> NAD + 2 H2O + 11-Octadecenoyl Coenzyme A  (cytosol)
   Genes: SCD

29. Fatty Acyl Coenzyme A Desaturase (N-C18:1CoA -> N-C18:2CoA) (DESAT18_7), EC 1.14.19.1
   Hydrogen Ion + NADH + Oxygen + 11-Octadecenoyl Coenzyme A -> NAD + 2 H2O + "(6Z,9Z)-Octadecadienoyl Coenzyme A"  (cytosol)
   Genes: FADS2

30. Stearoyl Coenzyme A Desaturase (N-C18:0CoA -> N-C18:1CoA) (DESAT18_5)
   Hydrogen Ion + NADH + Oxygen + Stearoyl-CoA -> NAD + 2 H2O + trans-Octadec-2-enoyl-CoA  (cytosol)
   Genes: SCD

31. Fatty Acyl Coenzyme A Desaturase (N-C18:1CoA -> N-C18:2CoA) (DESAT18_8)
   Hydrogen Ion + NADH + Oxygen + trans-Octadec-2-enoyl-CoA -> NAD + 2 H2O + "(6Z,9Z)-Octadecadienoyl Coenzyme A"  (cytosol)
   Genes: FADS2

32. RE0583C, EC 2.7.4.6
   Hydrogen Ion + NADPH + trans-Octadec-2-enoyl-CoA <-> NADP + Stearoyl-CoA  (cytosol)

33. Palmitoyl Coenzyme A Hydrolase (RE0344C), EC 3.1.2.2
   H2O + Stearoyl-CoA <-> Hydrogen Ion + CoA + Stearic acid  (cytosol)
   Genes: ACOT6 or ACOT1 or BAAT

34. Fatty Acyl Coenzyme A Desaturase (N-C18:2CoA -> N-C18:3CoA) (DESAT18_9)
   Hydrogen Ion + NADH + Oxygen + Linoleoyl-CoA -> NAD + 2 H2O + Gamma-linolenoyl-CoA  (cytosol)
   Genes: FADS2 or FADS1

35. Fatty-Acyl Coenzyme A Elongation (N-C18:3CoA) (FAEL183)
   5 Hydrogen Ion + 4 NADPH + Oxygen + Gamma-linolenoyl-CoA + Malonyl-CoA -> 3 H2O + 4 NADP + CO2 + CoA + "8Z,11Z,14Z-eicosatrienoyl-CoA"  (cytosol)
   Genes: ELOVL4 or ELOVL6 or ELOVL5 or ELOVL2

36. Fatty Acyl Coenzyme A Desaturase (N-C20:3CoA -> N-C20:4CoA) (DESAT20_1)
   Hydrogen Ion + NADH + Oxygen + "8Z,11Z,14Z-eicosatrienoyl-CoA" -> NAD + 2 H2O + Arachidonyl-CoA  (cytosol)
   Genes: FADS1

37. Fatty Acyl Coenzyme A Synthase (N-C10:0CoA) (FAS100COA), EC 2.3.1.86
   3 Hydrogen Ion + 2 NADPH + Malonyl-CoA + Octanoyl-CoA -> H2O + 2 NADP + CO2 + CoA + Decanoyl-CoA (n-C10:0CoA)  (cytosol)
   Genes: (FASN) or (FASN and ELOVL6) and (ELOVL5) and (ELOVL2)

38. Fatty-Acyl Coenzyme A Synthase (N-C12:0CoA) (FAS120COA), EC 2.3.1.86
   3 Hydrogen Ion + 2 NADPH + Malonyl-CoA + Decanoyl-CoA (n-C10:0CoA) -> H2O + 2 NADP + CO2 + CoA + Lauroyl-CoA  (cytosol)
   Genes: (FASN) or (FASN and ELOVL6) and (ELOVL5) and (ELOVL2)

39. Fatty-Acyl Coenzyme A Synthase (N-C14:0CoA) (FAS140COA), EC 2.3.1.86
   3 Hydrogen Ion + 2 NADPH + Malonyl-CoA + Lauroyl-CoA -> H2O + 2 NADP + CO2 + CoA + Tetradecanoyl-CoA  (cytosol)
   Genes: (FASN) or (FASN and ELOVL6) and (ELOVL5) and (ELOVL2)

40. Fatty-Acyl Coenzyme A Synthase (N-C16:0CoA) (FAS160COA), EC 2.3.1.86
   3 Hydrogen Ion + 2 NADPH + Malonyl-CoA + Tetradecanoyl-CoA -> H2O + 2 NADP + CO2 + CoA + Palmityl-CoA  (cytosol)
   Genes: (FASN) or (FASN and ELOVL6) and (ELOVL5) and (ELOVL2)

41. Fatty-Acyl Coenzyme A Synthase (N-C18:0CoA) (FAS180COA), EC 2.3.1.86
   3 Hydrogen Ion + 2 NADPH + Palmityl-CoA + Malonyl-CoA -> H2O + 2 NADP + CO2 + CoA + Stearoyl-CoA  (cytosol)
   Genes: (FASN) or (FASN and ELOVL6) and (ELOVL5) and (ELOVL2)

42. RE0565 (RE0565C), EC 2.3.1.199
   Hydrogen Ion + Stearoyl-CoA + Malonyl-CoA -> CO2 + CoA + 3-Oxoeicosanoyl Coenzyme A  (cytosol)
   Genes: ELOVL4 or ELOVL6 or ELOVL5 or ELOVL2

43. RE0566 (RE0566C)
   Hydrogen Ion + NADPH + 3-Oxoeicosanoyl Coenzyme A <-> NADP + 3-Hydroxyeicosanoyl Coenzyme A  (cytosol)

44. RE0567 (RE0567C)
   3-Hydroxyeicosanoyl Coenzyme A <-> H2O + (2E)-Eicosenoyl Coenzyme A  (cytosol)

45. RE0568 (RE0568C)
   Hydrogen Ion + NADPH + (2E)-Eicosenoyl Coenzyme A <-> NADP + Eicosanoyl-CoA  (cytosol)
   Genes: RPL14

46. Palmitoyl Coenzyme A Hydrolase (RE0577C)
   H2O + Eicosanoyl-CoA <-> Hydrogen Ion + CoA + Arachidic acid  (cytosol)
   Genes: ACOT6 or ACOT1 or BAAT

47. "Fatty Acyl Coenzyme A Synthase (N-C8:0CoA), Lumped Reaction" (FAS80COA_L), EC 2.3.1.86
   9 Hydrogen Ion + 6 NADPH + Acetyl-CoA + 3 Malonyl-CoA -> 3 H2O + 6 NADP + 3 CO2 + 3 CoA + Octanoyl-CoA  (cytosol)
   Genes: FASN

48. "B-Ketoacyl Synthetase (Palmitate, N-C16:0)" (KAS8), EC 2.3.1.41, 2.3.1.85
   20 Hydrogen Ion + 14 NADPH + Acetyl-CoA + 7 Malonyl-CoA -> 6 H2O + 14 NADP + 7 CO2 + 8 CoA + Palmitic acid  (cytosol)
   Genes: (FASN) or (FASN and ELOVL6) and (ELOVL5) and (ELOVL2)

49. Palmitoyl Coenzyme A Hydrolase (RE0579C), EC 3.1.2.2
   H2O + Tetracosanoyl-CoA <-> Hydrogen Ion + CoA + Tetracosanoic acid  (cytosol)
   Genes: ACOT6 or ACOT1 or BAAT

50. RE3238 (RE3238C)
   H2O + 11Z-Eicosenoyl Coenzyme A <-> Hydrogen Ion + CoA + Eicosenoic acid  (cytosol)

51. RE3239 (RE3239C)
   H2O + 13Z-docosenoyl-CoA <-> Hydrogen Ion + CoA + Erucic acid  (cytosol)

52. "Linoleoyl Coenzyme A, Ferrocytochrome B5:Oxygen Oxidoreductase (6, 7 Cis-Dehydrogenating)" (HMR_2368), EC 1.14.19.3
   Hydrogen Ion + NADPH + Oxygen + Linoleoyl-CoA -> 2 H2O + NADP + Gamma-linolenoyl-CoA  (cytosol)
   Genes: FADS2 or FADS1 or FADS3

53. HMR 2374 (HMR_2374), EC 2.3.1.85
   Hydrogen Ion + NADPH + 3-Oxo-Dihomo-Gama-Linolenoyl Coenzyme A -> NADP + 3(S)-Hydroxy-Dihomo-Gama-Linolenoyl Coenzyme A  (cytosol)

54. HMR 2376 (HMR_2376), EC 2.3.1.85
   3(S)-Hydroxy-Dihomo-Gama-Linolenoyl Coenzyme A -> H2O + "Trans-2-Cis,Cis,Cis-8,11,14-Eicosatetraenoyl Coenzyme A"  (cytosol)

55. Prostaglandin-Endoperoxide Synthase (HMR_2581), EC 1.14.99.1
   Hydrogen Ion + NADPH + 2 Oxygen + Eicosapentaenoic acid -> H2O + NADP + Prostaglandin H3  (cytosol)
   Genes: PTGS2 or PTGS1 or TBCB

56. Butyrate Coenzyme A Ligase (HMR_0168), EC 6.2.1.2
   ATP + CoA + Caproate (6:0) -> Pyrophosphate + AMP + Hexanoyl-CoA  (cytosol)
   Genes: ACSM3 or ACSM2B or ACSM1 or ACSM5 or ACSM2A or ACSM4

Genes: SCD, FADS2, FADS1, ELOVL4, ELOVL6, ELOVL5, ELOVL2, FASN, ACOT6, ACOT1, BAAT, RPL14, ACSM3, ACSM2B, ACSM1, ACSM5, ACSM2A, ACSM4, FADS3, PTGS2, PTGS1, TBCB